lane122s000603_bin.3.o (franciscozorrilla/soil_auxo): Nucleotide Salvage Pathway
Organism: an organism or community that the file does not name
68 reactions and 33 genes.
The model file names no subsystems; reactions are grouped by the subsystem or pathway that their identifiers have in BiGG, VMH, KEGG or MetaCyc, so a group may be only a fragment of its pathway.

- AMP + ATP <-> 2 ADP in the cytosol. Adenylate kinase (EC 2.7.4.3), encoded by k141_198756_flag_1_multi_1_0000_len_2997_1 or k141_302213_flag_1_multi_1_0000_len_2648_3.
- AMP + GTP <-> ADP + GDP in the cytosol. Adentylate kinase (GTP) (EC 2.7.4.10, 2.7.4.4), encoded by k141_198756_flag_1_multi_1_0000_len_2997_1 or k141_302213_flag_1_multi_1_0000_len_2648_3.
- ATP -> CAMP + Diphosphate in the cytosol. Adenylate cyclase (EC 4.6.1.1), no gene assigned.
- CAMP + H2O -> AMP + H+ in the cytosol. 3',5'-cyclic-nucleotide phosphodiesterase (EC 3.1.4.17, 3.1.4.53), encoded by k141_235158_flag_1_multi_2_0000_len_2460_2.
- Adenosine + ATP -> ADP + AMP + H+ in the cytosol. Adenosine kinase (EC 2.7.1.20, 2.7.1.74), encoded by k141_302213_flag_1_multi_1_0000_len_2648_3.
- ADPribose + H2O -> AMP + 2 H+ + Alpha-D-Ribose 5-phosphate in the cytosol. ADPribose diphosphatase (EC 3.6.1.13), encoded by k141_33848_flag_1_multi_2_0000_len_2654_3.
- AMP + H2O -> Adenine + Alpha-D-Ribose 5-phosphate in the cytosol. AMP nucleosidase (EC 3.2.2.4), encoded by k141_354872_flag_1_multi_2_0000_len_2539_4.
- ATP + H2O + H+ -> ITP + Ammonium in the cytosol. ATP amine hydrolysis (spontaneous) (EC 3.5.4.17, 3.5.4.18), spontaneous (no gene).
- AMP + ITP <-> ADP + IDP in the cytosol. Adentylate kinase (ITP), encoded by k141_198756_flag_1_multi_1_0000_len_2997_1 or k141_302213_flag_1_multi_1_0000_len_2648_3.
- H2O + ITP -> H+ + IMP + Diphosphate in the cytosol. Nucleoside triphosphate pyrophosphorylase (itp) (EC 3.6.1.-, 3.6.1.8, 3.6.1.9), encoded by k141_182342_flag_1_multi_2_3061_len_2745_4 or k141_347003_flag_1_multi_2_0000_len_3193_6.
- Cytosine + H2O + H+ -> Ammonium + Uracil in the cytosol. Cytosine deaminase (EC 3.5.4.1), encoded by k141_199303_flag_1_multi_2_0000_len_2205_3.
- H+ + NADH + O2 + Uracil -> NAD+ + Ureidoacrylate peracid in the cytosol. Pyrimidine oxygenase, encoded by k141_311426_flag_1_multi_2_0000_len_2982_2.
- H2O + Ureidoacrylate peracid -> Carbamate + H+ + Peroxyaminoacrylate in the cytosol. Peroxyureidoacrylate hydrolase (EC 3.5.1.110), encoded by k141_311426_flag_1_multi_2_0000_len_2982_5.
- Carbamate + 2 H+ -> CO2 + Ammonium in the cytosol. Carbamate deaminase (EC 3.5.1.110, 4.2.1.104), spontaneous (no gene).
- NADH + Peroxyaminoacrylate -> 3-Aminoacrylate + H2O + NAD+ in the cytosol. Peroxyaminoacrylate reductase, encoded by k141_311426_flag_1_multi_2_0000_len_2982_4.
- 3-Aminoacrylate + H2O + H+ -> Malonate semialdehyde + Ammonium in the cytosol. 3-aminoacrylate hydrolase (EC 3.5.1.-), encoded by k141_311426_flag_1_multi_2_0000_len_2982_3.
- 5-Phospho-alpha-D-ribose 1-diphosphate + Uracil -> Diphosphate + UMP in the cytosol. Uracil phosphoribosyltransferase (EC 2.4.2.9), encoded by k141_369213_flag_1_multi_1_0000_len_1634_2.
- H2O + UMP -> Phosphate + Uridine in the cytosol. 5'-nucleotidase (UMP) (EC 3.1.3.5), encoded by k141_145860_flag_0_multi_1_0000_len_2444_1.
- ATP + UMP <-> ADP + UDP in the cytosol. UMP kinase (EC 2.7.4.14, 2.7.4.22, 2.7.4.4), encoded by k141_216857_flag_1_multi_1_8700_len_1979_1.
- ATP + CMP <-> ADP + CDP in the cytosol. Cytidylate kinase (CMP) (EC 2.7.4.14, 2.7.4.25), encoded by k141_216857_flag_1_multi_1_8700_len_1979_1.
- ATP + CDP <-> ADP + CTP in the cytosol. Nucleoside-diphosphate kinase (ATP:CDP) (EC 2.7.4.6), encoded by k141_302213_flag_1_multi_1_0000_len_2648_3.
- CTP + H2O -> CMP + H+ + Diphosphate in the cytosol. Nucleoside triphosphate pyrophosphorylase (ctp) (EC 3.6.1.65, 3.6.1.8, 3.6.1.9), encoded by k141_14227_flag_1_multi_1_0000_len_1736_2 or k141_182342_flag_1_multi_2_3061_len_2745_4 or k141_33848_flag_1_multi_2_0000_len_2654_3.
- CTP + Reduced thioredoxin -> DCTP + H2O + Oxidized thioredoxin in the cytosol. Ribonucleoside triphosphate reductase  CTP (EC 1.17.4.2), encoded by k141_373366_flag_1_multi_2_0000_len_2967_3.
- ATP + DCDP <-> ADP + DCTP in the cytosol. Nucleoside-diphosphate kinase (ATP:dCDP) (EC 2.7.4.6), encoded by k141_302213_flag_1_multi_1_0000_len_2648_3.
- DCTP + H2O -> DCMP + H+ + Diphosphate in the cytosol. Nucleoside triphosphate pyrophosphorylase (dctp) (EC 3.6.1.12, 3.6.1.65, 3.6.1.9), encoded by k141_14227_flag_1_multi_1_0000_len_1736_2 or k141_182342_flag_1_multi_2_3061_len_2745_4 or k141_33848_flag_1_multi_2_0000_len_2654_3.
- ATP + DCMP <-> ADP + DCDP in the cytosol. Cytidylate kinase (dCMP) (EC 2.7.4.13, 2.7.4.14, 2.7.4.25), encoded by k141_216857_flag_1_multi_1_8700_len_1979_1.
- CDP + Reduced thioredoxin -> DCDP + H2O + Oxidized thioredoxin in the cytosol. Ribonucleoside-diphosphate reductase (CDP) (EC 1.17.4.1), encoded by k141_373366_flag_1_multi_2_0000_len_2967_3 or (k141_239749_flag_1_multi_2_0000_len_3389_1 and k141_239749_flag_1_multi_2_0000_len_3389_6) or (k141_239749_flag_1_multi_2_0000_len_3389_1 and k141_239749_flag_1_multi_2_0000_len_3389_6 and k141_373366_flag_1_multi_2_0000_len_2967_3).
- Deoxycytidine + H2O + H+ -> Deoxyuridine + Ammonium in the cytosol. Deoxycytidine deaminase (EC 3.5.4.5), no gene assigned.
- ATP + Deoxyuridine -> ADP + DUMP + H+ in the cytosol. Deoxyuridine kinase (ATP:Deoxyuridine) (EC 2.7.1.145, 2.7.1.21), encoded by k141_305371_flag_1_multi_2_0000_len_2673_3.
- DUMP + 5,10-Methylenetetrahydrofolate -> 7,8-Dihydrofolate + DTMP in the cytosol. Thymidylate synthase (EC 2.1.1.45), encoded by k141_55068_flag_1_multi_1_9922_len_4744_5.
- ATP + DTMP <-> ADP + DTDP in the cytosol. DTMP kinase (EC 2.7.4.12, 2.7.4.13, 2.7.4.9), no gene assigned.
- ATP + DTDP <-> ADP + DTTP in the cytosol. Nucleoside-diphosphate kinase (ATP:dTDP) (EC 2.7.4.6), encoded by k141_302213_flag_1_multi_1_0000_len_2648_3.
- DTTP + H2O -> DTMP + H+ + Diphosphate in the cytosol. Nucleoside triphosphate pyrophosphorylase (dttp) (EC 3.6.1.19, 3.6.1.9), encoded by k141_14227_flag_1_multi_1_0000_len_1736_2 or k141_182342_flag_1_multi_2_3061_len_2745_4.
- 2 GTP -> Cyclic diguanosine monophosphate + 2 Diphosphate in the cytosol. Diguanylate cyclase, encoded by k141_104649_flag_1_multi_1_0000_len_1602_2 or k141_136700_flag_1_multi_1_0000_len_2397_1 or k141_161541_flag_1_multi_3_0000_len_3897_3 or k141_183429_flag_1_multi_2_0000_len_2806_1 or k141_310749_flag_1_multi_3_0000_len_1544_2.
- GTP + H2O + H+ -> Ammonium + XTP in the cytosol. GTP amine hydrolysis (spontaneous), spontaneous (no gene).
- H2O + XTP -> H+ + Diphosphate + Xanthosine 5'-phosphate in the cytosol. Nucleoside triphosphate pyrophosphorylase (xtp) (EC 3.6.1.-, 3.6.1.66), encoded by k141_347003_flag_1_multi_2_0000_len_3193_6.
- Guanine + H2O + H+ -> Ammonium + Xanthine in the cytosol. Guanine deaminase (EC 3.5.4.3), encoded by k141_322952_flag_1_multi_2_0000_len_1713_1.
- H2O + NAD+ + Xanthine -> H+ + NADH + Urate in the cytosol. Xanthine dehydrogenase (EC 1.17.1.4), encoded by k141_242189_flag_1_multi_1_0000_len_1596_1 or k141_28223_flag_1_multi_2_0000_len_1809_2 or k141_77162_flag_1_multi_1_0000_len_1817_1 or (k141_164311_flag_1_multi_1_0000_len_1634_1 and k141_28223_flag_1_multi_2_0000_len_1809_2).
- 5-Phosphoguanylyl(3->5)guanosine + H2O -> 2 GMP + H+ in the cytosol. Linear diguanylate phosphodiesterase, no gene assigned.
- ATP + GMP <-> ADP + GDP in the cytosol. Guanylate kinase (GMP:ATP) (EC 2.7.4.8), encoded by k141_165468_flag_1_multi_2_0000_len_1506_2.
- ATP + GDP <-> ADP + GTP in the cytosol. Nucleoside-diphosphate kinase (ATP:GDP) (EC 2.7.4.6), encoded by k141_302213_flag_1_multi_1_0000_len_2648_3.
- ATP + UDP <-> ADP + UTP in the cytosol. Nucleoside-diphosphate kinase (ATP:UDP) (EC 2.7.4.6), encoded by k141_302213_flag_1_multi_1_0000_len_2648_3.
- H2O + UTP -> H+ + Diphosphate + UMP in the cytosol. Nucleoside triphosphate pyrophosphorylase (utp) (EC 3.6.1.8, 3.6.1.9), encoded by k141_14227_flag_1_multi_1_0000_len_1736_2 or k141_182342_flag_1_multi_2_3061_len_2745_4.
- Reduced thioredoxin + UTP -> DUTP + H2O + Oxidized thioredoxin in the cytosol. Ribonucleoside triphosphate reductase  UTP (EC 1.17.4.2), encoded by k141_373366_flag_1_multi_2_0000_len_2967_3.
- DUTP + H2O -> DUMP + H+ + Diphosphate in the cytosol. DUTP diphosphatase (EC 3.6.1.-, 3.6.1.23, 3.6.1.9), encoded by k141_182342_flag_1_multi_2_3061_len_2745_4.
- ATP + DUDP <-> ADP + DUTP in the cytosol. Nucleoside-diphosphate kinase (ATP:dUDP) (EC 2.7.4.6), encoded by k141_302213_flag_1_multi_1_0000_len_2648_3.
- ATP + H+ + Nicotinate D-ribonucleotide <-> Deamino-NAD+ + Diphosphate in the cytosol. Nicotinate-nucleotide adenylyltransferase (EC 2.7.7.1, 2.7.7.18), encoded by k141_279171_flag_1_multi_2_0000_len_2639_4.
- CMP + H2O -> Cytidine + Phosphate in the cytosol. 5'-nucleotidase (CMP) (EC 3.1.3.5, 3.1.3.91), encoded by k141_145860_flag_0_multi_1_0000_len_2444_1.
- GTP + H2O -> GMP + H+ + Diphosphate in the cytosol. Nucleoside triphosphate pyrophosphorylase (gtp) (EC 3.6.1.-, 3.6.1.8, 3.6.1.9), encoded by k141_14227_flag_1_multi_1_0000_len_1736_2 or k141_182342_flag_1_multi_2_3061_len_2745_4 or k141_33848_flag_1_multi_2_0000_len_2654_3.
- ATP + H2O -> AMP + H+ + Diphosphate in the cytosol. Nucleoside triphosphate pyrophosphorylase (atp) (EC 3.6.1.8, 3.6.1.9), encoded by k141_14227_flag_1_multi_1_0000_len_1736_2 or k141_182342_flag_1_multi_2_3061_len_2745_4.
- ADP + Reduced thioredoxin -> DADP + H2O + Oxidized thioredoxin in the cytosol. Ribonucleoside-diphosphate reductase (ADP) (EC 1.17.4.1), encoded by k141_239749_flag_1_multi_2_0000_len_3389_6 or k141_373366_flag_1_multi_2_0000_len_2967_3 or (k141_239749_flag_1_multi_2_0000_len_3389_1 and k141_239749_flag_1_multi_2_0000_len_3389_6) or (k141_239749_flag_1_multi_2_0000_len_3389_6 and k141_373366_flag_1_multi_2_0000_len_2967_3) or (k141_239749_flag_1_multi_2_0000_len_3389_1 and k141_239749_flag_1_multi_2_0000_len_3389_6 and k141_373366_flag_1_multi_2_0000_len_2967_3).
- ATP + DAMP <-> ADP + DADP in the cytosol. Deoxyadenylate kinase (EC 2.7.4.11, 2.7.4.13, 2.7.4.3), encoded by k141_198756_flag_1_multi_1_0000_len_2997_1 or k141_302213_flag_1_multi_1_0000_len_2648_3.
- ATP + DADP <-> ADP + DATP in the cytosol. Nucleoside-diphosphate kinase (ATP:dADP) (EC 2.7.4.6), encoded by k141_302213_flag_1_multi_1_0000_len_2648_3.
- DATP + H2O + H+ -> DITP(4-) + Ammonium in the cytosol. DATP amine hydrolysis (spontaneous), spontaneous (no gene).
- DITP(4-) + H2O -> DIMP C10H12N4O7P + H+ + Diphosphate in the cytosol. Nucleoside triphosphate pyrophosphorylase (ditp) (EC 3.6.1.-, 3.6.1.66), encoded by k141_182342_flag_1_multi_2_3061_len_2745_4 or k141_347003_flag_1_multi_2_0000_len_3193_6.
- DIMP C10H12N4O7P + H2O -> Deoxyinosine + Phosphate in the cytosol. 5'-nucleotidase (dIMP), no gene assigned.
- Deoxyinosine + Phosphate <-> 2-Deoxy-D-ribose 1-phosphate + Hypoxanthine in the cytosol. Purine-nucleoside phosphorylase (Deoxyinosine) (EC 2.4.2.1, 2.4.2.4), no gene assigned.
- Phosphate + Thymidine <-> 2-Deoxy-D-ribose 1-phosphate + Thymine in the cytosol. Thymidine phosphorylase (EC 2.4.2.2, 2.4.2.4), no gene assigned.
- H2O + Hypoxanthine + NAD+ -> H+ + NADH + Xanthine in the cytosol. Hypoxanthine dehydrogenase (EC 1.17.1.4), encoded by k141_242189_flag_1_multi_1_0000_len_1596_1 or k141_28223_flag_1_multi_2_0000_len_1809_2 or k141_77162_flag_1_multi_1_0000_len_1817_1 or (k141_164311_flag_1_multi_1_0000_len_1634_1 and k141_28223_flag_1_multi_2_0000_len_1809_2).
- DATP + H2O -> DAMP + H+ + Diphosphate in the cytosol. Nucleoside triphosphate pyrophosphorylase (datp) (EC 3.6.1.19, 3.6.1.9), encoded by k141_14227_flag_1_multi_1_0000_len_1736_2 or k141_182342_flag_1_multi_2_3061_len_2745_4.
- GDP + Reduced thioredoxin -> DGDP + H2O + Oxidized thioredoxin in the cytosol. Ribonucleoside-diphosphate reductase (GDP) (EC 1.17.4.1), encoded by k141_373366_flag_1_multi_2_0000_len_2967_3 or (k141_239749_flag_1_multi_2_0000_len_3389_1 and k141_239749_flag_1_multi_2_0000_len_3389_6) or (k141_239749_flag_1_multi_2_0000_len_3389_1 and k141_239749_flag_1_multi_2_0000_len_3389_6 and k141_373366_flag_1_multi_2_0000_len_2967_3).
- ATP + DGMP <-> ADP + DGDP in the cytosol. Deoxyguanylate kinase (dGMP:ATP) (EC 2.7.4.12, 2.7.4.13, 2.7.4.8), encoded by k141_165468_flag_1_multi_2_0000_len_1506_2.
- ATP + DGDP <-> ADP + DGTP in the cytosol. Nucleoside-diphosphate kinase (ATP:dGDP) (EC 2.7.4.6), encoded by k141_302213_flag_1_multi_1_0000_len_2648_3.
- DGTP + H2O -> DGMP + H+ + Diphosphate in the cytosol. Nucleoside triphosphate pyrophosphorylase (dgtp) (EC 3.6.1.-, 3.6.1.19, 3.6.1.9), encoded by k141_14227_flag_1_multi_1_0000_len_1736_2 or k141_182342_flag_1_multi_2_3061_len_2745_4 or k141_33848_flag_1_multi_2_0000_len_2654_3.
- Reduced thioredoxin + UDP -> DUDP + H2O + Oxidized thioredoxin in the cytosol. Ribonucleoside-diphosphate reductase (UDP) (EC 1.17.4.1), encoded by k141_373366_flag_1_multi_2_0000_len_2967_3 or (k141_239749_flag_1_multi_2_0000_len_3389_1 and k141_239749_flag_1_multi_2_0000_len_3389_6) or (k141_239749_flag_1_multi_2_0000_len_3389_1 and k141_239749_flag_1_multi_2_0000_len_3389_6 and k141_373366_flag_1_multi_2_0000_len_2967_3).
- ATP + Reduced thioredoxin -> DATP + H2O + Oxidized thioredoxin in the cytosol. Ribonucleoside triphosphate reductase  ATP (EC 1.17.4.2), encoded by k141_373366_flag_1_multi_2_0000_len_2967_3.
- GTP + Reduced thioredoxin -> DGTP + H2O + Oxidized thioredoxin in the cytosol. Ribonucleoside triphosphate reductase  GTP (EC 1.17.4.2), encoded by k141_373366_flag_1_multi_2_0000_len_2967_3.
- ATP + Thymidine -> ADP + DTMP + H+ in the cytosol. Thymidine kinase (ATP:thymidine) (EC 2.7.1.145, 2.7.1.21), encoded by k141_305371_flag_1_multi_2_0000_len_2673_3.